A KEGG organism pathway
Organism: Microbulbifer sp. GL-2 (Prokaryotes > Bacteria > other Gammaproteobacteria > Microbulbifer)
Derived from the reference map by orthology, which does not show that the pathway is active here.

Reaction sequence 1:
Step 1: Pyruvate => (S)-2-Acetolactate. (S)-2-Acetolactate + CO2 <=> 2 Pyruvate (R00226, EC 2.2.1.6). Catalysed by acetolactate synthase I/II/III large subunit: ilvB (GL2_07630), GL2_27850, GL2_36930; acetolactate synthase I/III small subunit: ilvH (GL2_07620).
Step 2: (S)-2-Acetolactate <=> 3-Hydroxy-3-methyl-2-oxobutanoic acid (R05071, EC 1.1.1.86). Catalysed by ketol-acid reductoisomerase: ilvC (GL2_07610).
Step 3: 3-Hydroxy-3-methyl-2-oxobutanoic acid => (R)-2,3-Dihydroxy-3-methylbutanoate. (R)-2,3-Dihydroxy-3-methylbutanoate + NADP+ <=> 3-Hydroxy-3-methyl-2-oxobutanoic acid + NADPH + H+ (R04440, EC 1.1.1.86). Catalysed by ketol-acid reductoisomerase: ilvC.
Alternative to steps 2-3: (S)-2-Acetolactate => (R)-2,3-Dihydroxy-3-methylbutanoate. (R)-2,3-Dihydroxy-3-methylbutanoate + NADP+ <=> (S)-2-Acetolactate + NADPH + H+ (R04439, EC 1.1.1.86). Catalysed by ketol-acid reductoisomerase: ilvC.
Step 4: (R)-2,3-Dihydroxy-3-methylbutanoate => 3-Methyl-2-oxobutanoic acid. (R)-2,3-Dihydroxy-3-methylbutanoate <=> 3-Methyl-2-oxobutanoic acid + H2O (R04441, EC 4.2.1.9). Catalysed by dihydroxy-acid dehydratase: ilvD (GL2_17640).
Step 5: 3-Methyl-2-oxobutanoic acid <=> L-Valine. L-Valine + 2-Oxoglutarate <=> 3-Methyl-2-oxobutanoic acid + L-Glutamate (R01214, EC 2.6.1.42). Catalysed by branched-chain amino acid aminotransferase: ilvE_1 (GL2_06940), ilvE_2 (GL2_17720).
Step 6: New starting compound: 2-Oxobutanoate => (S)-2-Aceto-2-hydroxybutanoate. Pyruvate + 2-Oxobutanoate <=> (S)-2-Aceto-2-hydroxybutanoate + CO2 (R08648, EC 2.2.1.6). Catalysed by acetolactate synthase I/II/III large subunit: ilvB, GL2_27850, GL2_36930; acetolactate synthase I/III small subunit: ilvH.
Step 7: (S)-2-Aceto-2-hydroxybutanoate <=> (R)-3-Hydroxy-3-methyl-2-oxopentanoate (R05069, EC 1.1.1.86). Catalysed by ketol-acid reductoisomerase: ilvC.
Step 8: (R)-3-Hydroxy-3-methyl-2-oxopentanoate => (R)-2,3-Dihydroxy-3-methylpentanoate. (R)-2,3-Dihydroxy-3-methylpentanoate + NADP+ <=> (R)-3-Hydroxy-3-methyl-2-oxopentanoate + NADPH + H+ (R05068, EC 1.1.1.86). Catalysed by ketol-acid reductoisomerase: ilvC.
Step 9: (R)-2,3-Dihydroxy-3-methylpentanoate => (S)-3-Methyl-2-oxopentanoic acid. (R)-2,3-Dihydroxy-3-methylpentanoate <=> (S)-3-Methyl-2-oxopentanoic acid + H2O (R05070, EC 4.2.1.9). Catalysed by dihydroxy-acid dehydratase: ilvD.
Step 10: (S)-3-Methyl-2-oxopentanoic acid <=> L-Isoleucine. L-Isoleucine + 2-Oxoglutarate <=> (S)-3-Methyl-2-oxopentanoic acid + L-Glutamate (R02199, EC 2.6.1.42). Catalysed by branched-chain amino acid aminotransferase: ilvE_1, ilvE_2.

Reaction sequence 2:
Step 1: L-Aspartate => 4-Phospho-L-aspartate. ATP + L-Aspartate <=> ADP + 4-Phospho-L-aspartate (R00480, EC 2.7.2.4). Catalysed by aspartate kinase: GL2_25740, GL2_35380.
Step 2: 4-Phospho-L-aspartate => L-Aspartate 4-semialdehyde. L-Aspartate 4-semialdehyde + Orthophosphate + NADP+ <=> 4-Phospho-L-aspartate + NADPH + H+ (R02291, EC 1.2.1.11). Catalysed by aspartate-semialdehyde dehydrogenase: asd-1 (GL2_27340), asd (GL2_27350).
Step 3: L-Aspartate 4-semialdehyde => (2S,4S)-4-Hydroxy-2,3,4,5-tetrahydrodipicolinate. L-Aspartate 4-semialdehyde + Pyruvate <=> (2S,4S)-4-Hydroxy-2,3,4,5-tetrahydrodipicolinate + H2O (R10147, EC 4.3.3.7). Catalysed by 4-hydroxy-tetrahydrodipicolinate synthase: dapA (GL2_05950).
Step 4: (2S,4S)-4-Hydroxy-2,3,4,5-tetrahydrodipicolinate => 2,3,4,5-Tetrahydrodipicolinate. 2,3,4,5-Tetrahydrodipicolinate + NAD+ + H2O <=> (2S,4S)-4-Hydroxy-2,3,4,5-tetrahydrodipicolinate + NADH + H+ (R04198, EC 1.17.1.8). Catalysed by 4-hydroxy-tetrahydrodipicolinate reductase: dapB (GL2_20700). Alternatively: 2,3,4,5-Tetrahydrodipicolinate + NADP+ + H2O <=> (2S,4S)-4-Hydroxy-2,3,4,5-tetrahydrodipicolinate + NADPH + H+ (R04199, EC 1.17.1.8). Catalysed by 4-hydroxy-tetrahydrodipicolinate reductase: dapB.
Step 5: 2,3,4,5-Tetrahydrodipicolinate => N-Succinyl-2-L-amino-6-oxoheptanedioate. Succinyl-CoA + 2,3,4,5-Tetrahydrodipicolinate + H2O <=> CoA + N-Succinyl-2-L-amino-6-oxoheptanedioate (R04365, EC 2.3.1.117). Catalysed by 2,3,4,5-tetrahydropyridine-2,6-dicarboxylate N-succinyltransferase: dapD (GL2_01090).
Step 6: N-Succinyl-2-L-amino-6-oxoheptanedioate => N-Succinyl-LL-2,6-diaminoheptanedioate. N-Succinyl-LL-2,6-diaminoheptanedioate + 2-Oxoglutarate <=> N-Succinyl-2-L-amino-6-oxoheptanedioate + L-Glutamate (R04475, EC 2.6.1.17). Catalysed by acetylornithine/N-succinyldiaminopimelate aminotransferase: argD_1 (GL2_24740); N-succinyldiaminopimelate aminotransferase: GL2_01060.
Step 7: N-Succinyl-LL-2,6-diaminoheptanedioate => LL-2,6-Diaminoheptanedioate. N-Succinyl-LL-2,6-diaminoheptanedioate + H2O <=> Succinate + LL-2,6-Diaminoheptanedioate (R02734, EC 3.5.1.18). Catalysed by succinyl-diaminopimelate desuccinylase: dapE (GL2_01100).
Step 8: LL-2,6-Diaminoheptanedioate <=> meso-2,6-Diaminoheptanedioate (R02735, EC 5.1.1.7). Catalysed by diaminopimelate epimerase: dapF (GL2_11620).
Step 9: meso-2,6-Diaminoheptanedioate => L-Lysine. meso-2,6-Diaminoheptanedioate <=> L-Lysine + CO2 (R00451, EC 4.1.1.20). Catalysed by diaminopimelate decarboxylase: lysA (GL2_11610), GL2_31460.

Reaction sequence 3:
Step 1: Phosphoenolpyruvate + D-Erythrose 4-phosphate => 2-Dehydro-3-deoxy-D-arabino-heptonate 7-phosphate. Phosphoenolpyruvate + D-Erythrose 4-phosphate + H2O <=> 2-Dehydro-3-deoxy-D-arabino-heptonate 7-phosphate + Orthophosphate (R01826, EC 2.5.1.54). Catalysed by 3-deoxy-7-phosphoheptulonate synthase: GL2_30240, GL2_32810.
Step 2: 2-Dehydro-3-deoxy-D-arabino-heptonate 7-phosphate => 3-Dehydroquinate. 2-Dehydro-3-deoxy-D-arabino-heptonate 7-phosphate <=> 3-Dehydroquinate + Orthophosphate (R03083, EC 4.2.3.4). Catalysed by 3-dehydroquinate synthase: aroB (GL2_11120).
Step 3: 3-Dehydroquinate => 3-Dehydroshikimate. 3-Dehydroquinate <=> 3-Dehydroshikimate + H2O (R03084, EC 4.2.1.10). Catalysed by 3-dehydroquinate dehydratase II: aroQ (GL2_09120), GL2_32110.
Step 4: 3-Dehydroshikimate => Shikimate. Shikimate + NADP+ <=> 3-Dehydroshikimate + NADPH + H+ (R02413, EC 1.1.1.25). Catalysed by shikimate dehydrogenase: aroE (GL2_13310).
Step 5: Shikimate => Shikimate 3-phosphate. ATP + Shikimate <=> ADP + Shikimate 3-phosphate (R02412, EC 2.7.1.71). Catalysed by shikimate kinase: aroK (GL2_11130), GL2_42970.
Step 6: Shikimate 3-phosphate => 5-O-(1-Carboxyvinyl)-3-phosphoshikimate. Phosphoenolpyruvate + Shikimate 3-phosphate <=> Orthophosphate + 5-O-(1-Carboxyvinyl)-3-phosphoshikimate (R03460, EC 2.5.1.19). Catalysed by cyclohexadieny/prephenate dehydrogenase / 3-phosphoshikimate 1-carboxyvinyltransferase: aroA (GL2_42800).
Step 7: 5-O-(1-Carboxyvinyl)-3-phosphoshikimate => Chorismate. 5-O-(1-Carboxyvinyl)-3-phosphoshikimate <=> Chorismate + Orthophosphate (R01714, EC 4.2.3.5). Catalysed by chorismate synthase: aroC (GL2_24940).

Reaction sequence 4:
Step 1: Chorismate => Anthranilate. Chorismate + Ammonia <=> Anthranilate + Pyruvate + H2O (R00985, EC 4.1.3.27). Catalysed by anthranilate synthase component I: trpE (GL2_09290); anthranilate synthase component II: trpG (GL2_09270). Alternatively: Chorismate + L-Glutamine <=> Anthranilate + Pyruvate + L-Glutamate (R00986, EC 4.1.3.27). Catalysed by anthranilate synthase component I: trpE; anthranilate synthase component II: trpG.
Step 2: Anthranilate => N-(5-Phospho-D-ribosyl)anthranilate. N-(5-Phospho-D-ribosyl)anthranilate + Diphosphate <=> Anthranilate + 5-Phospho-alpha-D-ribose 1-diphosphate (R01073, EC 2.4.2.18). Catalysed by anthranilate phosphoribosyltransferase: trpD (GL2_09260).
Step 3: N-(5-Phospho-D-ribosyl)anthranilate <=> 1-(2-Carboxyphenylamino)-1-deoxy-D-ribulose 5-phosphate (R03509, EC 5.3.1.24). Catalysed by phosphoribosylanthranilate isomerase: trpF (GL2_27380).
Step 4: 1-(2-Carboxyphenylamino)-1-deoxy-D-ribulose 5-phosphate => Indoleglycerol phosphate. 1-(2-Carboxyphenylamino)-1-deoxy-D-ribulose 5-phosphate <=> Indoleglycerol phosphate + CO2 + H2O (R03508, EC 4.1.1.48). Catalysed by indole-3-glycerol phosphate synthase: trpC (GL2_09240).
Step 5: Indoleglycerol phosphate => L-Tryptophan. L-Serine + Indoleglycerol phosphate <=> L-Tryptophan + D-Glyceraldehyde 3-phosphate + H2O (R02722, EC 4.2.1.20). Catalysed by tryptophan synthase alpha chain: trpA (GL2_27400); tryptophan synthase beta chain: trpB (GL2_27390).

Reaction sequence 5:
Step 1: L-Glutamate => N-Acetyl-L-glutamate. Acetyl-CoA + L-Glutamate <=> CoA + N-Acetyl-L-glutamate (R00259, EC 2.3.1.1). Catalysed by glutamate N-acetyltransferase / amino-acid N-acetyltransferase: argJ (GL2_24120); amino-acid N-acetyltransferase: argA (GL2_17650).
Step 2: N-Acetyl-L-glutamate => N-Acetyl-L-glutamate 5-phosphate. ATP + N-Acetyl-L-glutamate <=> ADP + N-Acetyl-L-glutamate 5-phosphate (R02649, EC 2.7.2.8). Catalysed by acetylglutamate kinase: argB (GL2_14640).
Step 3: N-Acetyl-L-glutamate 5-phosphate => N-Acetyl-L-glutamate 5-semialdehyde. N-Acetyl-L-glutamate 5-semialdehyde + Orthophosphate + NADP+ <=> N-Acetyl-L-glutamate 5-phosphate + NADPH + H+ (R03443, EC 1.2.1.38). Catalysed by N-acetyl-gamma-glutamyl-phosphate reductase: argC (GL2_08970).
Step 4: N-Acetyl-L-glutamate 5-semialdehyde => N-Acetylornithine. N-Acetylornithine + 2-Oxoglutarate <=> N-Acetyl-L-glutamate 5-semialdehyde + L-Glutamate (R02283, EC 2.6.1.11). Catalysed by acetylornithine/N-succinyldiaminopimelate aminotransferase: argD_1.
Step 5: N-Acetylornithine => L-Ornithine. N-Acetylornithine + H2O <=> Acetate + L-Ornithine (R00669, EC 3.5.1.16). Catalysed by acetylornithine deacetylase: argE (GL2_17660). Alternatively: N-Acetylornithine + L-Glutamate <=> L-Ornithine + N-Acetyl-L-glutamate (R02282, EC 2.3.1.35). Catalysed by glutamate N-acetyltransferase / amino-acid N-acetyltransferase: argJ.

Reaction sequence 6:
Step 1: Glycerone phosphate <=> D-Glyceraldehyde 3-phosphate. D-Glyceraldehyde 3-phosphate <=> Glycerone phosphate (R01015, EC 5.3.1.1). Catalysed by triosephosphate isomerase (TIM): tpiA (GL2_21170).
Step 2: D-Glyceraldehyde 3-phosphate <=> 3-Phospho-D-glyceroyl phosphate. D-Glyceraldehyde 3-phosphate + Orthophosphate + NAD+ <=> 3-Phospho-D-glyceroyl phosphate + NADH + H+ (R01061, EC 1.2.1.12). Catalysed by glyceraldehyde 3-phosphate dehydrogenase (phosphorylating): gap (GL2_23000), GL2_39250.
Step 3: 3-Phospho-D-glyceroyl phosphate <=> 3-Phospho-D-glycerate. ATP + 3-Phospho-D-glycerate <=> ADP + 3-Phospho-D-glyceroyl phosphate (R01512, EC 2.7.2.3). Catalysed by phosphoglycerate kinase: pgk (GL2_16740).
Step 4: 3-Phospho-D-glycerate <=> 2-Phospho-D-glycerate. 2-Phospho-D-glycerate <=> 3-Phospho-D-glycerate (R01518, EC 5.4.2.12). Catalysed by 2,3-bisphosphoglycerate-independent phosphoglycerate mutase: gpmI (GL2_15660).
Step 5: 2-Phospho-D-glycerate <=> Phosphoenolpyruvate. 2-Phospho-D-glycerate <=> Phosphoenolpyruvate + H2O (R00658, EC 4.2.1.11). Catalysed by enolase 1/2/3: eno (GL2_27080).
Step 6: Phosphoenolpyruvate => Pyruvate. ATP + Pyruvate <=> ADP + Phosphoenolpyruvate (R00200, EC 2.7.1.40). Catalysed by pyruvate kinase: pykA (GL2_15750), GL2_23010.

Reaction sequence 7:
Step 1: D-Fructose 6-phosphate + D-Glyceraldehyde 3-phosphate <=> D-Erythrose 4-phosphate + D-Xylulose 5-phosphate (R01067, EC 2.2.1.1). Catalysed by transketolase: tktA (GL2_15190).
Step 2: D-Erythrose 4-phosphate + D-Fructose 6-phosphate <=> Sedoheptulose 7-phosphate + D-Glyceraldehyde 3-phosphate. Sedoheptulose 7-phosphate + D-Glyceraldehyde 3-phosphate <=> D-Erythrose 4-phosphate + D-Fructose 6-phosphate (R08575, EC 2.2.1.2). Catalysed by transaldolase: tal (GL2_05640).
Step 3: Sedoheptulose 7-phosphate + D-Glyceraldehyde 3-phosphate <=> D-Ribose 5-phosphate + D-Xylulose 5-phosphate (R01641, EC 2.2.1.1). Catalysed by transketolase: tktA.
Step 4: D-Xylulose 5-phosphate <=> D-Ribulose 5-phosphate. D-Ribulose 5-phosphate <=> D-Xylulose 5-phosphate (R01529, EC 5.1.3.1). Catalysed by ribulose-phosphate 3-epimerase: rpe (GL2_09300).
Step 5: D-Ribulose 5-phosphate <=> D-Ribose 5-phosphate. D-Ribose 5-phosphate <=> D-Ribulose 5-phosphate (R01056, EC 5.3.1.6). Catalysed by ribose 5-phosphate isomerase A: rpiA (GL2_17310).

Reaction sequence 8:
Step 1: 3-Phospho-D-glycerate <=> 3-Phosphonooxypyruvate. 3-Phospho-D-glycerate + NAD+ <=> 3-Phosphonooxypyruvate + NADH + H+ (R01513, EC 1.1.1.95). Catalysed by D-3-phosphoglycerate dehydrogenase / 2-oxoglutarate reductase: serA (GL2_16810).
Step 2: 3-Phosphonooxypyruvate <=> O-Phospho-L-serine. O-Phospho-L-serine + 2-Oxoglutarate <=> 3-Phosphonooxypyruvate + L-Glutamate (R04173, EC 2.6.1.52). Catalysed by phosphoserine aminotransferase: serC (GL2_42820).
Step 3: O-Phospho-L-serine => L-Serine. O-Phospho-L-serine + H2O <=> L-Serine + Orthophosphate (R00582, EC 3.1.3.3). Catalysed by phosphoserine phosphatase: GL2_10150.

Reaction sequence 9:
Step 1: Oxaloacetate + Acetyl-CoA => Citrate. Citrate + CoA <=> Acetyl-CoA + H2O + Oxaloacetate (R00351, EC 2.3.3.1, 2.3.3.5). Catalysed by citrate synthase: gltA (GL2_24320); 2-methylcitrate synthase: prpC (GL2_33970).
Step 2: Citrate => Isocitrate. Citrate <=> cis-Aconitate + H2O (R01325, EC 4.2.1.3). Catalysed by aconitate hydratase: GL2_02710, GL2_28540; aconitate hydratase 2 / 2-methylisocitrate dehydratase: acnB (GL2_40830). Then: Isocitrate <=> cis-Aconitate + H2O (R01900, EC 4.2.1.3). Catalysed by aconitate hydratase: GL2_02710, GL2_28540; aconitate hydratase 2 / 2-methylisocitrate dehydratase: acnB. Alternatively: Citrate <=> Isocitrate (R01324, EC 4.2.1.3). Catalysed by aconitate hydratase: GL2_02710, GL2_28540; aconitate hydratase 2 / 2-methylisocitrate dehydratase: acnB.
Step 3: Isocitrate => 2-Oxoglutarate. Isocitrate + NADP+ <=> Oxalosuccinate + NADPH + H+ (R01899, EC 1.1.1.42). Catalysed by isocitrate dehydrogenase: icd (GL2_37750). Then: Oxalosuccinate <=> 2-Oxoglutarate + CO2 (R00268, EC 1.1.1.42). Catalysed by isocitrate dehydrogenase: icd. Alternatively: Isocitrate + NADP+ <=> 2-Oxoglutarate + CO2 + NADPH + H+ (R00267, EC 1.1.1.42). Catalysed by isocitrate dehydrogenase: icd.

Reaction sequence 10:
Step 1: L-Glutamate => L-Glutamyl 5-phosphate. ATP + L-Glutamate <=> ADP + L-Glutamyl 5-phosphate (R00239, EC 2.7.2.11). Catalysed by glutamate 5-kinase: proB (GL2_07950).
Step 2: L-Glutamyl 5-phosphate => L-Glutamate 5-semialdehyde. L-Glutamate 5-semialdehyde + Orthophosphate + NADP+ <=> L-Glutamyl 5-phosphate + NADPH + H+ (R03313, EC 1.2.1.41). Catalysed by glutamate-5-semialdehyde dehydrogenase: proA (GL2_22150).
Step 3: L-Glutamate 5-semialdehyde => (S)-1-Pyrroline-5-carboxylate. L-Glutamate 5-semialdehyde <=> (S)-1-Pyrroline-5-carboxylate + H2O (R03314). Non-enzymatic.
Step 4: (S)-1-Pyrroline-5-carboxylate => L-Proline. L-Proline + NADP+ <=> (S)-1-Pyrroline-5-carboxylate + NADPH + H+ (R01251, EC 1.5.1.2). Catalysed by pyrroline-5-carboxylate reductase: proC (GL2_11480).

Reaction sequence 11:
Step 1: Carbamoyl phosphate + L-Ornithine => L-Citrulline. Carbamoyl phosphate + L-Ornithine <=> Orthophosphate + L-Citrulline (R01398, EC 2.1.3.3). Catalysed by ornithine carbamoyltransferase: argF (GL2_24730).
Step 2: L-Citrulline + L-Aspartate => N-(L-Arginino)succinate. ATP + L-Citrulline + L-Aspartate <=> AMP + Diphosphate + N-(L-Arginino)succinate (R01954, EC 6.3.4.5). Catalysed by argininosuccinate synthase: argG (GL2_02360).
Step 3: N-(L-Arginino)succinate => L-Arginine + Fumarate. N-(L-Arginino)succinate <=> Fumarate + L-Arginine (R01086, EC 4.3.2.1). Catalysed by argininosuccinate lyase: argH (GL2_11580).

Reaction sequence 12:
Step 1: L-Serine => O-Acetyl-L-serine. L-Serine + Acetyl-CoA <=> O-Acetyl-L-serine + CoA (R00586, EC 2.3.1.30). Catalysed by serine O-acetyltransferase: cysE_1 (GL2_10250), cysE_2 (GL2_21820).
Step 2: O-Acetyl-L-serine + Hydrogen sulfide => L-Cysteine. O-Acetyl-L-serine + Hydrogen sulfide <=> L-Cysteine + Acetate (R00897, EC 2.5.1.47). Catalysed by cysteine synthase: cysK (GL2_16240).

Reaction sequence 13 (genes listed for only part of it):
Step 1: L-Aspartate => 4-Phospho-L-aspartate. Reaction R00480 (GL2_25740, GL2_35380), as in step 1 of reaction sequence 2.
Step 2: 4-Phospho-L-aspartate => L-Aspartate 4-semialdehyde. Reaction R02291 (asd-1, asd), as in step 2 of reaction sequence 2.
Step 3: L-Aspartate 4-semialdehyde => L-Homoserine. L-Homoserine + NAD+ <=> L-Aspartate 4-semialdehyde + NADH + H+ (R01773, EC 1.1.1.3). Catalysed by homoserine dehydrogenase: GL2_00740. Alternatively: L-Homoserine + NADP+ <=> L-Aspartate 4-semialdehyde + NADPH + H+ (R01775, EC 1.1.1.3). Catalysed by homoserine dehydrogenase: GL2_00740.
Step 4: L-Homoserine => O-Succinyl-L-homoserine. Succinyl-CoA + L-Homoserine <=> CoA + O-Succinyl-L-homoserine (R01777, EC 2.3.1.46). Catalysed by homoserine O-acetyltransferase/O-succinyltransferase: metX (GL2_11450).
Step 5: O-Succinyl-L-homoserine => L-Cystathionine. Reaction R03260. No gene is listed for this step.
Step 6: From the product of step 3: L-Homoserine => O-Phospho-L-homoserine. Reaction R01771. No gene is listed for this step.
Step 7: O-Phospho-L-homoserine => L-Cystathionine. Reaction R13363. No gene is listed for this step.
Step 8: L-Cystathionine => L-Homocysteine. L-Cystathionine + H2O <=> L-Homocysteine + Ammonia + Pyruvate (R01286, EC 4.4.1.13). Catalysed by cysteine-S-conjugate beta-lyase: GL2_12310.
Step 9: L-Homocysteine => L-Methionine. 5-Methyltetrahydrofolate + L-Homocysteine <=> Tetrahydrofolate + L-Methionine (R00946, EC 2.1.1.13). Catalysed by 5-methyltetrahydrofolate--homocysteine methyltransferase: metH (GL2_32580). Alternatively: 5-Methyltetrahydropteroyltri-L-glutamate + L-Homocysteine <=> Tetrahydropteroyltri-L-glutamate + L-Methionine (R04405, EC 2.1.1.14). Catalysed by 5-methyltetrahydropteroyltriglutamate--homocysteine methyltransferase: metE (GL2_04510).

Reaction sequence 14 (genes listed for only part of it):
Step 1: 5-Phospho-alpha-D-ribose 1-diphosphate => 1-(5-Phospho-D-ribosyl)-ATP. 1-(5-Phospho-D-ribosyl)-ATP + Diphosphate <=> ATP + 5-Phospho-alpha-D-ribose 1-diphosphate (R01071, EC 2.4.2.17). Catalysed by ATP phosphoribosyltransferase: hisG (GL2_23700); ATP phosphoribosyltransferase regulatory subunit: hisZ (GL2_10920).
Step 2: 1-(5-Phospho-D-ribosyl)-ATP => Phosphoribosyl-AMP. 1-(5-Phospho-D-ribosyl)-ATP + H2O <=> Phosphoribosyl-AMP + Diphosphate (R04035, EC 3.6.1.31). Catalysed by phosphoribosyl-ATP pyrophosphohydrolase: hisE (GL2_15100).
Step 3: Phosphoribosyl-AMP => 5-(5-Phospho-D-ribosylaminoformimino)-1-(5-phosphoribosyl)-imidazole-4-carboxamide. Phosphoribosyl-AMP + H2O <=> 5-(5-Phospho-D-ribosylaminoformimino)-1-(5-phosphoribosyl)-imidazole-4-carboxamide (R04037, EC 3.5.4.19). Catalysed by phosphoribosyl-AMP cyclohydrolase: hisI (GL2_15090).
Step 4: 5-(5-Phospho-D-ribosylaminoformimino)-1-(5-phosphoribosyl)-imidazole-4-carboxamide <=> N-(5'-Phospho-D-1'-ribulosylformimino)-5-amino-1-(5''-phospho-D-ribosyl)-4-imidazolecarboxamide (R04640, EC 5.3.1.16). Catalysed by phosphoribosylformimino-5-aminoimidazole carboxamide ribotide isomerase: hisA (GL2_15620).
Step 5: N-(5'-Phospho-D-1'-ribulosylformimino)-5-amino-1-(5''-phospho-D-ribosyl)-4-imidazolecarboxamide => D-erythro-1-(Imidazol-4-yl)glycerol 3-phosphate. N-(5'-Phospho-D-1'-ribulosylformimino)-5-amino-1-(5''-phospho-D-ribosyl)-4-imidazolecarboxamide + L-Glutamine <=> D-erythro-1-(Imidazol-4-yl)glycerol 3-phosphate + 1-(5'-Phosphoribosyl)-5-amino-4-imidazolecarboxamide + L-Glutamate (R04558, EC 4.3.2.10). Catalysed by imidazole glycerol-phosphate synthase subunit HisF: hisF (GL2_15630); imidazole glycerol-phosphate synthase subunit HisH: hisH1 (GL2_15610).
Step 6: D-erythro-1-(Imidazol-4-yl)glycerol 3-phosphate => 3-(Imidazol-4-yl)-2-oxopropyl phosphate. Reaction R03457. No gene is listed for this step.
Step 7: 3-(Imidazol-4-yl)-2-oxopropyl phosphate => L-Histidinol phosphate. L-Histidinol phosphate + 2-Oxoglutarate <=> 3-(Imidazol-4-yl)-2-oxopropyl phosphate + L-Glutamate (R03243, EC 2.6.1.9). Catalysed by histidinol-phosphate aminotransferase: hisC (GL2_19640).
Step 8: L-Histidinol phosphate => L-Histidinol. Reaction R03013. No gene is listed for this step.
Step 9: L-Histidinol => L-Histidinal. L-Histidinol + NAD+ <=> L-Histidinal + NADH + H+ (R03012, EC 1.1.1.23). Catalysed by histidinol dehydrogenase: hisD (GL2_23710).
Step 10: L-Histidinal => L-Histidine. L-Histidinal + H2O + NAD+ <=> L-Histidine + NADH + H+ (R01163, EC 1.1.1.23). Catalysed by histidinol dehydrogenase: hisD.

Reaction sequence 15 (genes listed for only part of it):
Step 1: Pyruvate => (R)-2-Methylmalate. Reaction R07399. No gene is listed for this step.
Step 2: (R)-2-Methylmalate => 2-Methylmaleate. (R)-2-Methylmalate <=> 2-Methylmaleate + H2O (R03896, EC 4.2.1.35). Catalysed by 3-isopropylmalate/(R)-2-methylmalate dehydratase large subunit: leuC (GL2_27310); 3-isopropylmalate/(R)-2-methylmalate dehydratase small subunit: leuD (GL2_27320).
Step 3: 2-Methylmaleate => D-erythro-3-Methylmalate. 2-Methylmaleate + H2O <=> D-erythro-3-Methylmalate (R03898, EC 4.2.1.35). Catalysed by 3-isopropylmalate/(R)-2-methylmalate dehydratase large subunit: leuC; 3-isopropylmalate/(R)-2-methylmalate dehydratase small subunit: leuD.
Step 4: D-erythro-3-Methylmalate => 2-Oxobutanoate. 2-Oxobutanoate + CO2 + NADH + H+ <=> D-erythro-3-Methylmalate + NAD+ (R00994, EC 1.1.1.85). Catalysed by 3-isopropylmalate dehydrogenase: leuB (GL2_27330).

Reaction sequence 16 (genes listed for only part of it):
Step 1: Chorismate <=> Prephenate (R01715, EC 5.4.99.5). Catalysed by chorismate mutase / prephenate dehydratase: GL2_42810.
Step 2: Prephenate => L-Arogenate. Reaction R01731. No gene is listed for this step.
Step 3: L-Arogenate => L-Tyrosine. L-Arogenate + NAD+ <=> L-Tyrosine + CO2 + NADH + H+ (R00732, EC 1.3.1.43). Catalysed by cyclohexadieny/prephenate dehydrogenase / 3-phosphoshikimate 1-carboxyvinyltransferase: aroA.

Reaction sequence 17 (genes listed for only part of it):
Step 1: D-Ribulose 5-phosphate + Formaldehyde <=> D-arabino-Hex-3-ulose 6-phosphate. Reaction R05338. No gene is listed for this step.
Step 2: D-arabino-Hex-3-ulose 6-phosphate <=> D-Fructose 6-phosphate. Reaction R05339. No gene is listed for this step.
Step 3: D-Fructose 6-phosphate <=> D-Fructose 1,6-bisphosphate. ATP + D-Fructose 6-phosphate <=> ADP + D-Fructose 1,6-bisphosphate (R00756, EC 2.7.1.11). Catalysed by ATP-dependent phosphofructokinase / diphosphate-dependent phosphofructokinase: pfp (GL2_22080).
Step 4: D-Fructose 1,6-bisphosphate <=> D-Glyceraldehyde 3-phosphate. D-Fructose 1,6-bisphosphate <=> Glycerone phosphate + D-Glyceraldehyde 3-phosphate (R01068, EC 4.1.2.13). Catalysed by fructose-bisphosphate aldolase, class I: GL2_25690; fructose-bisphosphate aldolase, class II: fba (GL2_16750).

Further reactions:
N-Acetyl-L-citrulline => L-Citrulline. N-Acetyl-L-citrulline + H2O <=> Acetate + L-Citrulline (R09107, EC 3.5.1.16). Catalysed by acetylornithine deacetylase: argE.
L-Threonine => 2-Oxobutanoate. L-Threonine <=> 2-Oxobutanoate + Ammonia (R00996, EC 4.3.1.19). Catalysed by threonine dehydratase: GL2_02200, ilvA1 (GL2_17320).
L-Methionine => S-Adenosyl-L-methionine. Orthophosphate + Diphosphate + S-Adenosyl-L-methionine <=> ATP + L-Methionine + H2O (R00177, EC 2.5.1.6). Catalysed by S-adenosylmethionine synthetase: GL2_04070, metK (GL2_15210).
LysW-gamma-L-alpha-aminoadipate 6-semialdehyde => LysW-gamma-L-lysine. LysW-gamma-L-alpha-aminoadipate 6-semialdehyde + L-Glutamate <=> LysW-gamma-L-lysine + 2-Oxoglutarate (R09778, EC 2.6.1.118). Catalysed by [amino-group carrier protein]-gamma-(L-lysyl/L-ornithyl)-L-glutamate aminotransferase: argD_2 (GL2_37030).
O-Phospho-L-homoserine => L-Threonine. O-Phospho-L-homoserine + H2O <=> L-Threonine + Orthophosphate (R01466, EC 4.2.3.1). Catalysed by threonine synthase: thrC (GL2_00720).
LysW-L-glutamate 5-semialdehyde => LysW-L-ornithine. LysW-L-glutamate 5-semialdehyde + L-Glutamate <=> LysW-L-ornithine + 2-Oxoglutarate (R10932, EC 2.6.1.-). Catalysed by [amino-group carrier protein]-gamma-(L-lysyl/L-ornithyl)-L-glutamate aminotransferase: argD_2.
Prephenate => Phenylpyruvate. Prephenate <=> Phenylpyruvate + H2O + CO2 (R01373, EC 4.2.1.51). Catalysed by chorismate mutase / prephenate dehydratase: GL2_42810.
Phenylpyruvate => L-Phenylalanine. L-Phenylalanine + 2-Oxoglutarate <=> Phenylpyruvate + L-Glutamate (R00694, EC 2.6.1.1, 2.6.1.9). Catalysed by aspartate aminotransferase: aspC (GL2_30230); histidinol-phosphate aminotransferase: hisC.
Prephenate => 3-(4-Hydroxyphenyl)pyruvate. Prephenate + NAD+ <=> 3-(4-Hydroxyphenyl)pyruvate + CO2 + NADH + H+ (R01728, EC 1.3.1.12). Catalysed by cyclohexadieny/prephenate dehydrogenase / 3-phosphoshikimate 1-carboxyvinyltransferase: aroA.
3-(4-Hydroxyphenyl)pyruvate => L-Tyrosine. L-Tyrosine + 2-Oxoglutarate <=> 3-(4-Hydroxyphenyl)pyruvate + L-Glutamate (R00734, EC 2.6.1.1, 2.6.1.9). Catalysed by aspartate aminotransferase: aspC; histidinol-phosphate aminotransferase: hisC.
L-Arogenate => L-Phenylalanine. L-Arogenate <=> L-Phenylalanine + H2O + CO2 (R00691, EC 4.2.1.51). Catalysed by chorismate mutase / prephenate dehydratase: GL2_42810.
D-Ribose 5-phosphate => 5-Phospho-alpha-D-ribose 1-diphosphate. ATP + D-Ribose 5-phosphate <=> AMP + 5-Phospho-alpha-D-ribose 1-diphosphate (R01049, EC 2.7.6.1). Catalysed by ribose-phosphate pyrophosphokinase: prsA (GL2_13020), prs (GL2_23280).
L-Aspartate 4-semialdehyde => L-2,4-Diaminobutanoate. L-Glutamate + L-Aspartate 4-semialdehyde <=> 2-Oxoglutarate + L-2,4-Diaminobutanoate (R06977, EC 2.6.1.76). Catalysed by diaminobutyrate-2-oxoglutarate transaminase: ectB_1 (GL2_35300), ectB_2 (GL2_35410).
3-Methyl-2-oxobutanoic acid => alpha-Isopropylmalate. alpha-Isopropylmalate + CoA <=> Acetyl-CoA + 3-Methyl-2-oxobutanoic acid + H2O (R01213, EC 2.3.3.13). Catalysed by 2-isopropylmalate synthase: leuA (GL2_07330).
alpha-Isopropylmalate => (2R,3S)-3-Isopropylmalate. (2R,3S)-3-Isopropylmalate <=> alpha-Isopropylmalate (R10170, EC 4.2.1.33). Catalysed by 3-isopropylmalate/(R)-2-methylmalate dehydratase large subunit: leuC; 3-isopropylmalate/(R)-2-methylmalate dehydratase small subunit: leuD.
(2R,3S)-3-Isopropylmalate => 4-Methyl-2-oxopentanoate. (2R,3S)-3-Isopropylmalate + NAD+ <=> 4-Methyl-2-oxopentanoate + CO2 + NADH + H+ (R10052, EC 1.1.1.85). Catalysed by 3-isopropylmalate dehydrogenase: leuB.
L-Aspartate <=> Oxaloacetate. L-Aspartate + 2-Oxoglutarate <=> Oxaloacetate + L-Glutamate (R00355, EC 2.6.1.1). Catalysed by aspartate aminotransferase: aspC.
L-Aspartate => L-Asparagine. ATP + L-Aspartate + L-Glutamine + H2O <=> AMP + Diphosphate + L-Asparagine + L-Glutamate (R00578, EC 6.3.5.4). Catalysed by asparagine synthase (glutamine-hydrolysing): asnB_1 (GL2_32700), asnB_2 (GL2_37090).
L-Glutamate => L-Glutamine. ATP + L-Glutamate + Ammonia <=> ADP + Orthophosphate + L-Glutamine (R00253, EC 6.3.1.2). Catalysed by glutamine synthetase: GL2_16070, GL2_21860, spuB (GL2_38180), GL2_43030.
L-Glutamine => L-Glutamate. 2 L-Glutamate + NADP+ <=> L-Glutamine + 2-Oxoglutarate + NADPH + H+ (R00114, EC 1.4.1.13). Catalysed by glutamate synthase (NADPH) large chain: gltB (GL2_11110); glutamate synthase (NADPH) small chain: gltD (GL2_11100).
Glycine <=> L-Serine. 5,10-Methylenetetrahydrofolate + Glycine + H2O <=> Tetrahydrofolate + L-Serine (R00945, EC 2.1.2.1). Catalysed by glycine hydroxymethyltransferase: glyA (GL2_19390).
L-Serine => Pyruvate. L-Serine <=> Pyruvate + Ammonia (R00220, EC 4.3.1.17, 4.3.1.19). Catalysed by L-serine dehydratase: sdaA (GL2_33490); threonine dehydratase: GL2_02200, ilvA1.
2-Oxoglutarate <=> L-Glutamate. L-Alanine + 2-Oxoglutarate <=> Pyruvate + L-Glutamate (R00258, EC 2.6.1.2). Catalysed by alanine-synthesizing transaminase: GL2_28380.
(S)-1-Pyrroline-5-carboxylate => L-Proline. L-Proline + NAD+ <=> (S)-1-Pyrroline-5-carboxylate + NADH + H+ (R01248, EC 1.5.1.2). Catalysed by pyrroline-5-carboxylate reductase: proC.
O-Phospho-L-serine => L-Cysteine. O-Phospho-L-serine + Hydrogen sulfide <=> L-Cysteine + Orthophosphate (R07274, EC 2.5.1.47). Catalysed by cysteine synthase: cysK.
L-Phenylalanine => L-Tyrosine. Tetrahydrobiopterin + L-Phenylalanine + Oxygen <=> Dihydrobiopterin + L-Tyrosine + H2O (R01795, EC 1.14.16.1). Catalysed by phenylalanine-4-hydroxylase: phhA (GL2_33670).
O-Acetyl-L-serine => S-Sulfo-L-cysteine. O-Acetyl-L-serine + Thiosulfate <=> S-Sulfo-L-cysteine + Acetate (R03132, EC 2.5.1.144). Catalysed by S-sulfo-L-cysteine synthase (O-acetyl-L-serine-dependent): cysM (GL2_00270).
L-Histidinol => L-Histidine. L-Histidinol + 2 NAD+ + H2O <=> L-Histidine + 2 NADH + 2 H+ (R01158, EC 1.1.1.23). Catalysed by histidinol dehydrogenase: hisD.
L-Leucine <=> 4-Methyl-2-oxopentanoate. L-Leucine + 2-Oxoglutarate <=> 4-Methyl-2-oxopentanoate + L-Glutamate (R01090, EC 2.6.1.42). Catalysed by branched-chain amino acid aminotransferase: ilvE_1, ilvE_2.

Name of this pathway: Biosynthesis of amino acids - Microbulbifer sp. GL-2
KEGG pathway micz01230
Class: Pathway map

This map presents a modular architecture of the biosynthesis pathways of twenty amino acids, which may be viewed as consisting of the core part and its extensions. The core part is the KEGG module for conversion of three-carbon compounds from glyceraldehyde-3P to pyruvate, together with the pathways around serine and glycine. This KEGG module is the most conserved one in the KEGG MODULE database and is found in almost all the completely sequenced genomes. The extensions are the pathways containing the reaction modules RM001, RM033, RM032, and RM002 for biosynthesis of branched-chain amino acids (left) and basic amino acids (bottom), and the pathways for biosynthesis of histidine and aromatic amino acids (top right). It is interesting to note that the so-called essential amino acids that cannot be synthesized in human and other organisms generally appear in these extensions. Furthermore, the bottom extension of basic amino acids appears to be most divergent containing multiple pathways for lysine biosynthesis and multiple gene sets for arginine biosynthesis.

Modules complete in this genome:
Valine/isoleucine biosynthesis, pyruvate => valine / 2-oxobutanoate => isoleucine (M00019)
Serine biosynthesis, glycerate-3P => serine (M00020)
Cysteine biosynthesis, serine => cysteine (M00021)
Shikimate pathway, phosphoenolpyruvate + erythrose-4P => chorismate (M00022)
Tryptophan biosynthesis, chorismate => tryptophan (M00023)
Ornithine biosynthesis, glutamate => ornithine (M00028)
Citrate cycle, first carbon oxidation, oxaloacetate => 2-oxoglutarate (M00010)
Glycolysis, core module involving three-carbon compounds (M00002)
PRPP biosynthesis, ribose-5P => PRPP (M00005)
Pentose phosphate pathway, non-oxidative phase, fructose-6P => ribose-5P (M00007)
Proline biosynthesis, glutamate => proline (M00015)
Lysine biosynthesis, succinyl-DAP pathway, aspartate => lysine (M00016)
Isoleucine biosynthesis, threonine => 2-oxobutanoate => isoleucine (M00570)
Leucine biosynthesis, 2-oxoisovalerate => 2-oxoisocaproate (M00432)
Arginine biosynthesis, ornithine => arginine (M00844)
